One subsystem of KBase model GCF_000092025.1, a genome-scale metabolic model of Agrobacterium fabrum str. C58: 5 reactions and 10 genes.
The model file names no subsystems; reactions are grouped by the subsystem or pathway that their identifiers have in BiGG, VMH, KEGG or MetaCyc, so a group may be only a fragment of its pathway.

reaction | equation | compartment | EC | gene rule | PMID
(S)-3-Hydroxybutanoyl-CoA:NAD+ oxidoreductase | NAD + (S)-3-Hydroxybutyryl-CoA <-> NADH + H+ + Acetoacetyl-CoA | cytosol | 1.1.1.211, 1.1.1.35 | ATU_RS02475 [Atu0503] and ATU_RS25535 [Atu5344] | -
Acetyl-CoA:acetyl-CoA C-acetyltransferase | 2 Acetyl-CoA <-> CoA + Acetoacetyl-CoA | cytosol | 2.3.1.9 | (ATU_RS22650 [Atu4823] and ATU_RS02470 [Atu0502] and ATU_RS13475 [Atu2769] and ATU_RS16090 [Atu3475]) or (ATU_RS02470 [Atu0502] and ATU_RS13475 [Atu2769] and pcaF [Atu4549] and ATU_RS16090 [Atu3475]) | -
(S)-3-Hydroxybutanoyl-CoA 3-epimerase | (S)-3-Hydroxybutyryl-CoA <-> (R)-3-Hydroxybutanoyl-CoA | cytosol | 5.1.2.3 | ATU_RS02475 [Atu0503] | -
(S)-3-Hydroxybutanoyl-CoA hydro-lyase | (S)-3-Hydroxybutyryl-CoA <-> H2O + Crotonyl-CoA | cytosol | 4.2.1.-, 4.2.1.17, 4.2.1.55 | ATU_RS03610 [Atu0733] and ATU_RS25535 [Atu5344] and ATU_RS06995 [Atu1417] | -
Butanoyl-CoA:oxygen 2-oxidoreductase | Crotonyl-CoA + FADH2 -> FAD + H+ + Butyryl-CoA | cytosol | 1.3.3.6, 1.3.8.1, 1.3.99.- | ATU_RS16100 [Atu3477] | -

Genes: ATU_RS02475, ATU_RS25535, ATU_RS22650, ATU_RS02470, ATU_RS13475, ATU_RS16090, pcaF, ATU_RS16100, ATU_RS03610, ATU_RS06995

Subsystem: Fatty Acid Degradation